One subsystem of Gut microbiome atlas model msp_0265, a genome-scale metabolic model of Faecalibacterium prausnitzii 7 (metagenomic species pangenome msp_0265): 18 reactions.
The model file names no subsystems; reactions are grouped by the subsystem or pathway that their identifiers have in BiGG, VMH, KEGG or MetaCyc, so a group may be only a fragment of its pathway.

reaction | equation | compartment | EC | gene rule | PMID
L-Arginine carboxy-lyase | L-Arginine + H+ -> CO2 + Agmatine | cytosol | 4.1.1.19 | - | -
Agmatine amidinohydrolase | H2O + Agmatine -> Urea + Putrescine | cytosol | 3.5.3.11 | - | -
putrescine:2-oxoglutarate aminotransferase | 2-Oxoglutarate + Putrescine <-> L-Glutamate + 4-Aminobutanal | cytosol | 2.6.1.29, 2.6.1.82 | - | -
ATP:L-glutamate 5-phosphotransferase | ATP + L-Glutamate + H+ <-> ADP + L-Glutamyl 5-phosphate | cytosol | 2.7.2.11 | - | -
L-Glutamate-5-semialdehyde:NADP+ 5-oxidoreductase (phosphorylationg) | NADP + Phosphate + L-Glutamate5-semialdehyde <-> NADPH + L-Glutamyl 5-phosphate | cytosol | 1.2.1.41 | - | -
Acetyl-CoA:L-glutamate N-acetyltransferase | Acetyl-CoA + L-Glutamate -> CoA + H+ + N-Acetyl-L-glutamate | cytosol | 2.3.1.1 | - | -
N2-Acetyl-L-ornithine:L-glutamate N-acetyltransferase | L-Glutamate + N-Acetylornithine <-> Ornithine + N-Acetyl-L-glutamate | cytosol | 2.3.1.35 | - | -
L-Ornithine carboxy-lyase | Ornithine + H+ -> CO2 + Putrescine | cytosol | 4.1.1.17 | - | -
L-Ornithine ammonia-lyase(cyclizing) | Ornithine -> NH3 + H+ + L-Proline | cytosol | 4.3.1.12 | - | -
L-Proline:NAD+ 5-oxidoreductase | NAD + L-Proline <-> NADH + H+ + 1-Pyrroline-5-carboxylate | cytosol | 1.5.1.2 | - | -
L-Proline:NADP+ 5-oxidoreductase | NADP + L-Proline <-> NADPH + H+ + 1-Pyrroline-5-carboxylate | cytosol | 1.5.1.2 | - | -
Carbamoyl-phosphate:L-ornithine carbamoyltransferase | Ornithine + Carbamoylphosphate -> Phosphate + 2 H+ + Citrulline | cytosol | 2.1.3.3 | - | -
ATP:N-acetyl-L-glutamate 5-phosphotransferase | ATP + H+ + N-Acetyl-L-glutamate <-> ADP + n-acetylglutamyl-phosphate | cytosol | 2.7.2.8 | - | -
N-Acetyl-L-glutamate-5-semialdehyde:NADP+ 5-oxidoreductase | NADP + Phosphate + 2-Acetamido-5-oxopentanoate <-> NADPH + n-acetylglutamyl-phosphate | cytosol | 1.2.1.38 | - | -
N2-Acetyl-L-ornithine:2-oxoglutarate aminotransferase | 2-Oxoglutarate + N-Acetylornithine <-> L-Glutamate + 2-Acetamido-5-oxopentanoate | cytosol | 2.6.1.11 | - | -
4-aminobutanal:NAD+ 1-oxidoreductase | H2O + NAD + 4-Aminobutanal -> NADH + 2 H+ + GABA | cytosol | 1.2.1.19, 1.2.1.3 | - | -
trans-4-Hydroxy-L-proline:NAD+ 5-oxidoreductase | NAD + trans-4-Hydroxy-L-proline <-> NADH + H+ + 3-Hydroxy-L-1-pyrroline-5-carboxylate | cytosol | 1.5.1.2, 1.5.1.12 | - | -
trans-4-Hydroxy-L-proline:NADP+ 5-oxidoreductase | NADP + trans-4-Hydroxy-L-proline <-> NADPH + H+ + 3-Hydroxy-L-1-pyrroline-5-carboxylate | cytosol | 1.5.1.2, 1.5.1.12 | - | -

Subsystem: Arginine and proline metabolism